O-glycan degradation in Pseudomonas aeruginosa PACS2
Subsystem of AGORA2 Pseudomonas aeruginosa PACS2, a genome-scale metabolic model of Pseudomonas aeruginosa PACS2, version 2.01. It holds 5 reactions and 2 genes.
Reactions are grouped by the subsystem they have in other AGORA2 strains.

reaction | equation | compartment | EC | gene rule | PMID
GD1b synthase | CMP-N-acetyl-beta-neuraminate(2-) + ganglioside GM1 <-> CMP + GD1b + proton | cytoplasm | - | A0K_RS24385 | -
GD2 synthase | N-Acetyl-D-galactosaminyl-1,4-beta-N-acetylneuraminyl-2,3-alpha-D- galactosyl-1,4-beta-D-glucosylceramide + CMP-N-acetyl-beta-neuraminate(2-) <-> CMP + GD2 + proton | cytoplasm | - | A0K_RS24385 | -
GQ1 synthase | CMP-N-acetyl-beta-neuraminate(2-) + GT1a <-> CMP + GQ1 + proton | cytoplasm | - | A0K_RS24385 | -
GT1b synthase | CMP-N-acetyl-beta-neuraminate(2-) + N-acetylneuraminosyl-D-galactosyl-N-acetyl-D-galactosaminyl-(N-acetylneuraminosyl)-D-galactosyl-D-glucosylceramide dianion <-> CMP + GT1b + proton | cytoplasm | - | A0K_RS24385 | -
Sialidase, Cytosol (Neu2) | GT1b + Water -> N-acetylneuraminate + GD1b | cytoplasm | - | WP_009876227.1 | -

Genes: A0K_RS24385, WP_009876227.1